Prokaryote_Universal (emmamglass/reconstructor): indole-3-acetate activation I
Organism: an organism or community that the file does not name
6 reactions.
The model file names no subsystems; reactions are grouped by the subsystem or pathway that their identifiers have in BiGG, VMH, KEGG or MetaCyc, so a group may be only a fragment of its pathway.

1. IAA-Ala conjugate hydrolase (rxn23826_c), EC 3.5.1.-, 3.5.1.M7
   H2O + (indol-3-yl)acetyl-L-alanine <-> L-Alanine + Indoleacetate  (cytosol)

2. IAA-Ala conjugate hydrolase (rxn23827_c), EC 3.5.1.-, 3.5.1.M7
   H2O + (indol-3-yl)acetyl-L-alanine <-> L-Alanine + Indoleacetate  (cytosol)

3. IAA-Ala conjugate hydrolase (rxn30811_c), EC 3.5.1.-, 3.5.1.M7
   L-Alanine + Indoleacetate <-> H2O + (indol-3-yl)acetyl-L-alanine  (cytosol)

4. IAA-Leu conjugate hydrolase (rxn23828_c), EC 3.5.1.-
   H2O + (indol-3-yl)acetyl-L-leucine <-> L-Leucine + Indoleacetate  (cytosol)

5. IAA-Leu conjugate hydrolase (rxn23829_c), EC 3.5.1.-
   H2O + (indol-3-yl)acetyl-L-leucine <-> L-Leucine + Indoleacetate  (cytosol)

6. IAA-Leu conjugate hydrolase (rxn30812_c), EC 3.5.1.-
   L-Leucine + Indoleacetate <-> H2O + (indol-3-yl)acetyl-L-leucine  (cytosol)